iHsaEC21_CLEAN_with_HMPV_VBOF (MSBIDynamics/HMPV-Host-VBOF): Glycine and Serine Metabolism
Organism: an organism or community that the file does not name
4 reactions and 5 genes.
The model file names no subsystems; reactions are grouped by the subsystem or pathway that their identifiers have in BiGG, VMH, KEGG or MetaCyc, so a group may be only a fragment of its pathway.

1. phosphoglycerate dehydrogenase (PGCD), EC 1.1.1.95
   3-Phospho-D-glycerate + Nicotinamide adenine dinucleotide => 3-Phosphohydroxypyruvate + H+ + Nicotinamide adenine dinucleotide - reduced  (CCO-CYTOSOL)
   Genes: PHGDH
   Rhea 12644, 12643; KEGG R01513; MetaNetX MNXR102527

2. phosphoserine transaminase (PSERT), EC 2.6.1.52
   3-Phosphohydroxypyruvate + glutamate => O-Phospho-L-serine + 2-Oxoglutarate  (CCO-CYTOSOL)
   Genes: PSAT1 or PSAT1
   Rhea 14331, 14329; KEGG R04173; MetaNetX MNXR103225

3. phosphoserine phosphatase (L-serine) (PSP_L), EC 3.1.3.3
   H2O + O-Phospho-L-serine => L-serine + Phosphate  (CCO-CYTOSOL)
   Genes: 8781_AT1 or PSPH
   Rhea 21208, 21211; KEGG R00582; MetaNetX MNXR103260

4. glycine hydroxymethyltransferase, reversible (GHMT2r), EC 2.1.2.1
   5,6,7,8-Tetrahydrofolate + L-serine <=> 5,10-Methylenetetrahydrofolate + glycine + H2O  (CCO-CYTOSOL)
   Genes: SHMT1 or SHMT1
   Rhea 15481, 15483; KEGG R00945; MetaNetX MNXR100142